One subsystem of Sinorhizobium meliloti 1021 (ModelSEED/ProjectNotebooks), a genome-scale metabolic model of Sinorhizobium meliloti 1021: 3 reactions and 1 gene.
The model file names no subsystems; reactions are grouped by the subsystem or pathway that their identifiers have in BiGG, VMH, KEGG or MetaCyc, so a group may be only a fragment of its pathway.

reaction | equation | compartment | EC | gene rule | PMID
Geranylgeranyl-diphosphate:geranylgeranyl-diphosphate | 2 Geranylgeranyl diphosphate → PPi + Prephytoene diphosphate | cytosol | 2.5.1.32, 2.5.1.99 | peg_2835 | -
prephytoene diphosphate:geranylgeranyl-diphosphate | Prephytoene diphosphate → PPi + 15-cis-Phytoene | cytosol | 2.5.1.32 | peg_2835 | -
prephytoene diphosphate:geranylgeranyl-diphosphate | Prephytoene diphosphate → PPi + Phytoene | cytosol | 2.5.1.32 | peg_2835 | -

Subsystem: Carotenoid biosynthesis